# Nucleotide metabolism - Streptomyces huangiella
KEGG pathway shug01232
Organism: Streptomyces huangiella (Prokaryotes > Bacteria > Actinomycetota > Streptomyces)
Derived from the reference map by orthology, which does not show that the pathway is active here.
Only part of this genome's gene assignments is listed here.
Class: Pathway map

## Pyrimidine deoxyribonucleotide biosynthesis, UDP => dTTP (module M00938, complete in this genome)
(1) UDP <=> dUDP. Reaction R02018.
(2) dUDP <=> dUTP. Reaction R02331.
(3) dUTP => dUMP. dUTP + H2O <=> dUMP + Diphosphate (R02100, EC 3.6.1.23). Catalysed by dUTP diphosphatase: dut (ABVG11_10315).
(4) dUMP => dTMP. 5,10-Methylenetetrahydrofolate + dUMP + NADPH + H+ <=> Tetrahydrofolate + dTMP + NADP+ (R06613, EC 2.1.1.148). Catalysed by thymidylate synthase (FAD): thyX (ABVG11_10870).
(5) dTMP => dTDP. ATP + dTMP <=> ADP + dTDP (R02094, EC 2.7.4.9). Catalysed by dTMP kinase: tmk (ABVG11_20035).
(6) dTDP <=> dTTP. Reaction R02093.

## Guanine ribonucleotide biosynthesis, IMP => GDP,GTP (module M00050, partly present)
(1) IMP => Xanthosine 5'-phosphate. IMP + NAD+ + H2O <=> Xanthosine 5'-phosphate + NADH + H+ (R01130, EC 1.1.1.205). Catalysed by IMP dehydrogenase: guaB (ABVG11_15680).
(2) Xanthosine 5'-phosphate => GMP. ATP + Xanthosine 5'-phosphate + Ammonia <=> AMP + Diphosphate + GMP (R01230, EC 6.3.5.2). Catalysed by GMP synthase (glutamine-hydrolysing): guaA (ABVG11_21800). Alternatively: ATP + Xanthosine 5'-phosphate + L-Glutamine + H2O <=> AMP + Diphosphate + GMP + L-Glutamate (R01231, EC 6.3.5.2). Catalysed by GMP synthase (glutamine-hydrolysing): guaA.
(3) GMP <=> GDP. Reaction R00332.
(4) GDP <=> GTP. Reaction R00330.

## Further reactions
- N6-(1,2-Dicarboxyethyl)-AMP => AMP. N6-(1,2-Dicarboxyethyl)-AMP <=> Fumarate + AMP (R01083, EC 4.3.2.2). Catalysed by adenylosuccinate lyase: purB (ABVG11_05235).
- UMP <=> UDP. ATP + UMP <=> ADP + UDP (R00158, EC 2.7.4.22). Catalysed by uridylate kinase: pyrH (ABVG11_11255).
- Hypoxanthine => IMP. IMP + Diphosphate <=> Hypoxanthine + 5-Phospho-alpha-D-ribose 1-diphosphate (R01132, EC 2.4.2.8). Catalysed by hypoxanthine phosphoribosyltransferase: hpt (ABVG11_20445).
- dGTP => Deoxyguanosine. dGTP + H2O <=> Deoxyguanosine + Triphosphate (R01856, EC 3.1.5.1). Catalysed by dGTPase: ABVG11_25815.
- Guanine => GMP. GMP + Diphosphate <=> Guanine + 5-Phospho-alpha-D-ribose 1-diphosphate (R01229, EC 2.4.2.8). Catalysed by hypoxanthine phosphoribosyltransferase: hpt.
- Uracil => UMP. UMP + Diphosphate <=> Uracil + 5-Phospho-alpha-D-ribose 1-diphosphate (R00966, EC 2.4.2.9). Catalysed by uracil phosphoribosyltransferase: upp (ABVG11_19540); pyrimidine operon attenuation protein / uracil phosphoribosyltransferase: pyrR (ABVG11_07350).
- CMP <=> CDP. ATP + CMP <=> ADP + CDP (R00512, EC 2.7.4.25). Catalysed by CMP/dCMP kinase: cmk (ABVG11_29240).
- dUMP => dUDP. ATP + dUMP <=> ADP + dUDP (R02098, EC 2.7.4.9). Catalysed by dTMP kinase: tmk.
- dCMP <=> dCDP. ATP + dCMP <=> ADP + dCDP (R01665, EC 2.7.4.25). Catalysed by CMP/dCMP kinase: cmk.
- dCTP => dUTP. dCTP + H2O <=> dUTP + Ammonia (R02325, EC 3.5.4.13). Catalysed by dCTP deaminase: dcd (ABVG11_17950).
- Adenosine <=> AMP. ATP + Adenosine <=> ADP + AMP (R00185, EC 2.7.1.20). Catalysed by adenosine kinase: ABVG11_27405.
- Xanthine => Xanthosine 5'-phosphate. Xanthosine 5'-phosphate + Diphosphate <=> Xanthine + 5-Phospho-alpha-D-ribose 1-diphosphate (R02142, EC 2.4.2.8). Catalysed by hypoxanthine phosphoribosyltransferase: hpt.
- XTP => Xanthosine 5'-phosphate. XTP + H2O <=> Xanthosine 5'-phosphate + Diphosphate (R02720, EC 3.6.1.66). Catalysed by XTP/dITP diphosphohydrolase: rdgB (ABVG11_23755).
- dITP => 2'-Deoxyinosine 5'-phosphate. dITP + H2O <=> 2'-Deoxyinosine 5'-phosphate + Diphosphate (R03531, EC 3.6.1.66). Catalysed by XTP/dITP diphosphohydrolase: rdgB.

## Modules complete in this genome
- Adenine ribonucleotide biosynthesis, IMP => ADP,ATP (M00049)
- Pyrimidine deoxyribonucleotide biosynthesis, UDP => dTTP (M00938)
